Polyketide sugar unit biosynthesis - Francisella tularensis subsp. tularensis WY96-3418
KEGG pathway ftw00523
Organism: Francisella tularensis subsp. tularensis WY96-3418 (Prokaryotes > Bacteria > other Gammaproteobacteria > Francisella)
Projected from a reference pathway through KEGG orthologs, so not all of it need apply to this organism.
Class: Metabolism > Metabolism of terpenoids and polyketides

[dTDP-L-Rha biosynthesis, Glc-1P => dTDP-L-Rha (module M00793, partly present)]
1) D-Glucose 1-phosphate => dTDP-glucose. dTTP + D-Glucose 1-phosphate <=> Diphosphate + dTDP-glucose (R02328, EC 2.7.7.24). Catalysed by glucose-1-phosphate thymidylyltransferase: wbtL (FTW_0424).
2) dTDP-glucose => dTDP-4-oxo-6-deoxy-D-glucose. dTDP-glucose <=> dTDP-4-oxo-6-deoxy-D-glucose + H2O (R06513, EC 4.2.1.46). Catalysed by dTDP-glucose 4,6-dehydratase: wbtM (FTW_0426).
3) dTDP-4-oxo-6-deoxy-D-glucose => dTDP-4-dehydro-beta-L-rhamnose. Reaction R06514. No gene is listed for this step.
4) dTDP-4-dehydro-beta-L-rhamnose => dTDP-L-rhamnose. Reaction R02777. No gene is listed for this step.

[Compounds on the reference map, across all species]
D-Glucose 1-phosphate; dTDP-4-dehydro-beta-L-rhamnose; dTDP-glucose; dTDP-6-deoxy-beta-L-talose; dTDP-L-rhamnose; dTDP-4-amino-4,6-dideoxy-D-glucose; dTDP-D-glucuronate; dTDP-3,4-dioxo-2,6-dideoxy-D-glucose; dTDP-D-fucose; dTDP-4-dimethylamino-4,6-dideoxy-5-C-methyl-D-allose; dTDP-4-oxo-5-C-methyl-L-rhamnose; dTDP-4-amino-4,6-dideoxy-5-C-methyl-D-allose; dTDP-4-oxo-6-deoxy-D-glucose; dTDP-3-oxo-6-deoxy-D-glucose; dTDP-3-oxo-4,6-dideoxy-D-glucose; dTDP-3-amino-3,4,6-trideoxy-D-glucose; dTDP-D-desosamine; dTDP-6-deoxy-D-allose; dTDP-3-methyl-4-oxo-2,6-dideoxy-L-allose; dTDP-L-mycarose; Maltol; dTDP-L-megosamine; dTDP-L-olivose; dTDP-L-oleandrose; dTDP-4-oxo-2,6-dideoxy-D-glucose; dTDP-3-amino-3,6-dideoxy-D-glucose; dTDP-4-oxo-6-deoxy-D-allose; dTDP-4-oxo-2,6-dideoxy-L-mannose; dTDP-4-oxo-2,6-dideoxy-D-allose; dTDP-D-mycaminose; dTDP-3-amino-2,3,6-trideoxy-4-keto-D-glucose; dTDP-5-dimethyl-L-lyxose; dTDP-3-oxo-2,6-dideoxy-D-glucose; dTDP-2,6-dideoxy-D-kanosamine; dTDP-D-angolosamine; dTDP-4-oxo-2,3,6-trideoxy-D-glucose; dTDP-4-amino-2,3,4,6-tetradeoxy-D-glucose; dTDP-D-forosamine; dTDP-3-methyl-4-oxo-2,6-dideoxy-D-glucose; dTDP-3-amino-3,6-dideoxy-alpha-D-galactopyranose; dTDP-3-dimethylamino-3,6-dideoxy-alpha-D-galactopyranose; dTDP-3-dehydro-6-deoxy-alpha-D-galactopyranose; dTDP-3-acetamido-3,6-dideoxy-alpha-D-galactopyranose; dTDP-alpha-D-fucofuranose; dTDP-3-O-methyl-4-oxo-2,6-dideoxy-L-mannose; dTDP-3-N,N-dimethylamino-2,3,6-trideoxy-4-keto-D-glucose; dTDP-3-N,N-dimethylamino-4-oxo-2,3,6-trideoxy-L-allose; dTDP-4-hydroxyamino-4,6-dideoxy-alpha-D-glucose; dTDP-4-deoxy-4-thio-alpha-D-digitoxose; dTDP-3-O-methyl-beta-L-rhamnose; dTDP-4-oxo-alpha-D-xylose; dTDP-4-oxo-2-deoxy-alpha-D-pentos-2-ene; dTDP-4-oxo-2-deoxy-beta-L-xylose; dTDP-4-amino-2,4-dideoxy-beta-L-xylose; dTDP-4-methylamino-2,4-dideoxy-beta-L-xylose; dTDP-4-ethylamino-3-O-methyl-2,4-dideoxy-L-threo-pentopyranose; dTDP-3-methyl-4-oxo-alpha-D-ribopyranose; dTDP-madurosamine

[Related pathways]
  Amino sugar and nucleotide sugar metabolism; Streptomycin biosynthesis
